Redox Metabolism in an organism or community that the file does not name
Subsystem of iNJ661_middlebrook_ficha2 (rocobull/Trabalho_BS_Grupo1), a genome-scale metabolic model of an organism or community that the file does not name. It holds 18 reactions.
The model file names no subsystems; reactions are grouped by the subsystem or pathway that their identifiers have in BiGG, VMH, KEGG or MetaCyc, so a group may be only a fragment of its pathway.

1. cys-1D-myo-inositol 2-deoxy-D-glucopyranoside synthase
   ATP + L-Cysteine + 1D-myo-inositol 2-deoxy-D-glucopyranoside → AMP + cys-1D-myo-inositol 2-deoxy-D-glucopyranoside + 2 H+ + Diphosphate  (cytoplasm)

2. cytochrome oxidase bd (menaquinol-8: 2 protons)
   2 H+ [cytoplasm] + Menaquinol 8 [cytoplasm] + 0.5 O2 [cytoplasm] → H2O [cytoplasm] + Menaquinone 8 [cytoplasm] + 2 H+ [extracellular]

3. Mycobactin Fe transfer
   Iron(II) mycobactin T ⇌ Fe2+ + mycobactin T  (cytoplasm)

4. 1D-myo-inositol 2-Acetamido-2-deoxy-D-glucopyranoside synthesis
   N-Acetyl-D-glucosamine + 1D-myo-Inositol 1-phosphate → 1D-myo-inositol 2-Acetamido-2-deoxy-D-glucopyranoside + Phosphate  (cytoplasm)

5. mshfaldox hydrolysis (Mtb)
   H2O + mycothiol conjugated aldehyde → Formate + H+ + mycothiol (reduced)  (cytoplasm)

6. formyl-coa--CoA ligase
   ATP + CoA + Formate ⇌ AMP + Formyl-CoA + Diphosphate  (cytoplasm)

7. formyl coa hydrolase, EC 3.1.2.10
   Formyl-CoA + H2O → CoA + Formate + H+  (cytoplasm)

8. conjugated mycothiol synthesis
   bimane + mycothiol (reduced) → bimane conjugated mycothiol (mtb) + 2 H+  (cytoplasm)

9. mycothiol reductase (nadp dependent)
   2 mycothiol (reduced) + NADP+ ⇌ H+ + mycothiol (oxidized - dimer) + NADPH  (cytoplasm)

10. mycothiol reductase (glutathione exchange)
   Oxidized glutathione + 2 mycothiol (reduced) ⇌ 2 Reduced glutathione + mycothiol (oxidized - dimer)  (cytoplasm)

11. peroxynitrite formation (spontanous)
   Nitric oxide + Superoxide anion → Nitrate  (cytoplasm)

12. Peroxidase (multiple substrates), EC 1.11.1.21, 1.11.1.6, 1.11.1.7
   Hydrogen peroxide + Methanol → Formaldehyde + 2 H2O  (cytoplasm)

13. aldehyde dehydrogenase (formaldehyde, NAD), EC 1.2.1.46
   Formaldehyde + H2O + NAD+ → Formate + 2 H+ + NADH  (cytoplasm)

14. carboxymycobactin Fe3 loading
   carboxymycobactin T (R=8 carbon, final carbon is carboxyl group) [cytoplasm] + Fe3+ [extracellular] → iron(III) chelated carboxymycobactin T (R=8 carbon, final carbon is carboxyl group) [cytoplasm]

15. carboxymycobactin Fe3 unloading
   iron(III) chelated carboxymycobactin T (R=8 carbon, final carbon is carboxyl group) → carboxymycobactin T (R=8 carbon, final carbon is carboxyl group) + Fe3+  (cytoplasm)

16. carbon monoxide dehydrogenase / acetyl-CoA synthase 2
   Oxidized adrenal ferredoxin + 2 Carbon monoxide + 2 H2O → Reduced adrenal ferredoxin + 2 CO2 + 2 H+  (cytoplasm)

17. ferredoxin oxidoreductase, EC 1.18.1.6
   Reduced adrenal ferredoxin + 2 NADP+ ⇌ Oxidized adrenal ferredoxin + 2 NADPH  (cytoplasm)

18. ferredoxin oxidoreductase
   Reduced adrenal ferredoxin + 2 NAD+ ⇌ Oxidized adrenal ferredoxin + 2 NADH  (cytoplasm)